One subsystem of bin7.fa_assembly.RAST.mdl (vicru93/Community-scale-metabolic-modelling-in-AD), a genome-scale metabolic model of an organism or community that the file does not name: 5 reactions.
The model file names no subsystems; reactions are grouped by the subsystem or pathway that their identifiers have in BiGG, VMH, KEGG or MetaCyc, so a group may be only a fragment of its pathway.

- 2-Octaprenyl-6-methoxyphenol + 3 H2O + 2 ATP + NAD → 2-Octaprenyl-6-methoxy-1,4-benzoquinol + NADH + 2 ADP + 2 Phosphate + 3 H+ in the cytosol. 2-octaprenyl-6-methoxyphenol hydroxylase (anaerobic), no gene assigned.
- ProtoporphyrinogenIX + 3 Fumarate → Protoporphyrin + 3 Succinate in the cytosol. protoporphyrinogen oxidase (anaerobic) (EC 1.3.3.4), no gene assigned.
- S-Adenosyl-L-methionine + 2-Demethylmenaquinone 8 → S-Adenosyl-homocysteine + H+ + Menaquinone 8 in the cytosol. S-adenosylmethione:2-demethylmenaquinone methyltransferase, no gene assigned.
- 2-Octaprenyl3-methyl-6-methoxy- 1,4-benzoquinol + 3 H2O + 2 ATP + NAD → NADH + 2 ADP + 2 Phosphate + 3 H+ + 2-Octaprenyl-3-methyl-5-hydroxy-6-methoxy-1,4-benzoquinol in the cytosol. 2-Octaprenyl-3-methyl-6-methoxy-1,4-benzoquinol hydroxylase (anaerobic), no gene assigned.
- 2-Octaprenylphenol + 3 H2O + 2 ATP + NAD → 2-Octaprenyl-6-hydroxyphenol + NADH + 2 ADP + 2 Phosphate + 3 H+ in the cytosol. 2-Octaprenylphenol hydroxylase (anaerobic), no gene assigned.

Subsystem: Cofactor and Prosthetic Group Biosynthesis